One subsystem of W293_S158.asm1 (Gibbons-Lab/2023_cdiff_venturelli), a genome-scale metabolic model of an organism or community that the file does not name: 5 reactions.
The model file names no subsystems; reactions are grouped by the subsystem or pathway that their identifiers have in BiGG, VMH, KEGG or MetaCyc, so a group may be only a fragment of its pathway.

reaction | equation | compartment | EC | gene rule | PMID
Co transport via diffusion (extracellular to periplasm) | Carbon monoxide [extracellular space] ⇌ Carbon monoxide [periplasm] | several | - | none (spontaneous) | -
Creatine transport via diffusion  extracellular to periplasm | Creatine cytosol [extracellular space] ⇌ Creatine cytosol [periplasm] | several | - | - | -
FAD transport, outer membrane | FAD [periplasm] ⇌ FAD [extracellular space] | several | - | - | -
R 3 Hydroxy acid transport diffusion C100  extracellular to periplasm | 3 hydroxydecanoic acid [periplasm] ⇌ 3 hydroxydecanoic acid [extracellular space] | several | - | - | -
R 3 Hydroxy acid transport diffusion C101  extracellular to periplasm | 3 Hydroxy 4Z decenic acid [periplasm] ⇌ 3 Hydroxy 4Z decenic acid [extracellular space] | several | - | - | -

Subsystem: Transport, Outer Membrane